One subsystem of SRR9220338.asm1 (Gibbons-Lab/2021_microbiome_course_data), a genome-scale metabolic model of an organism or community that the file does not name: 3 reactions and 5 genes.
The model file names no subsystems; reactions are grouped by the subsystem or pathway that their identifiers have in BiGG, VMH, KEGG or MetaCyc, so a group may be only a fragment of its pathway.

- Formate + Nicotinamide adenine dinucleotide phosphate → CO2 + Nicotinamide adenine dinucleotide phosphate - reduced in the cytosol. FORMATE-DEHYDROGENASE-NADP+-RXN, encoded by k141_115_3 or k141_159_24.
- 4.5 H+ [cytosol] + Nicotinamide adenine dinucleotide - reduced [cytosol] + Ubiquinone-8 [cytosol] → 3.5 H+ [extracellular space] + Nicotinamide adenine dinucleotide [cytosol] + Ubiquinol-8 [cytosol]. NADH dehydrogenase (ubiquinone-8 & 3.5 protons) (EC 1.6.5.3), encoded by k141_141_7.
- H+ + Nicotinamide adenine dinucleotide phosphate - reduced + Succinyl-CoA ⇌ Coenzyme A + Nicotinamide adenine dinucleotide phosphate + Succinic semialdehyde in the cytosol. Succinyl-coA reductase (NADPH) (EC 1.2.1.76), encoded by k141_34_4 or k141_58_2.

Genes: k141_115_3, k141_159_24, k141_141_7, k141_34_4, k141_58_2

Subsystem: Oxidoreduction of electron transfer metabolites